AGORA2 Escherichia fergusonii ECD227: Pyruvate metabolism
Organism: Escherichia fergusonii ECD227
23 reactions and 35 genes.

1. acetaldehyde dehydrogenase (acetylating), EC 1.2.1.10
   Acetaldehyde + CoA + NAD+ <-> Acetyl-CoA + H+ + NADH  (cytosol)
   Genes: ECD227_RS13025 or ECD227_RS14185
   MetaNetX MNXR353

2. Acetyl-CoA:carbon-dioxide ligase (ADP-forming), EC 6.4.1.2
   Acetyl-CoA + Carboxybiotin-carboxyl-carrier protein -> Holocarboxylase (biotin covalent bound to Lys residue of apoC) + Malonyl-CoA  (cytosol)
   Genes: ECD227_RS17070 and ECD227_RS19630
   MetaNetX MNXR48676

3. Pyruvate-flavodoxin oxidoreductase (EC 1.2.7.-), EC 1.2.7.1
   Acetyl-CoA + CO2 + Reduced ferredoxin <-> CoA + Oxidized ferredoxin + H+ + Pyruvate  (cytosol)
   Genes: ECD227_RS13425
   MetaNetX MNXR84837

4. D-Lactate Dehydrogenase, EC 1.1.1.28
   D-lactate + NAD+ <-> H+ + NADH + Pyruvate  (cytosol)
   Genes: ECD227_RS13440 or ECD227_RS10785
   Rhea 16372; KEGG R00704; MetaNetX MNXR101037

5. pyruvate formate lyase, EC 2.3.1.54
   CoA + Pyruvate -> Acetyl-CoA + Formate  (cytosol)
   Genes: (ECD227_RS16510 or ECD227_RS04115 or ECD227_RS16135 or ECD227_RS14170) or (ECD227_RS16505 or ECD227_RS16140 or ECD227_RS04120)
   MetaNetX MNXR4175

6. phosphotransacetylase, EC 2.3.1.8
   Acetyl-CoA + phosphate <-> Acetyl phosphate + CoA  (cytosol)
   Genes: ECD227_RS16950
   MetaNetX MNXR4502

7. acetate kinase, EC 2.7.2.1
   Acetate + ATP <-> Acetyl phosphate + ADP  (cytosol)
   Genes: ECD227_RS16945
   MetaNetX MNXR390

8. acylphosphatase (2), EC 3.6.1.7
   Acetyl phosphate + H2O -> Acetate + H+ + phosphate  (cytosol)
   Genes: ECD227_RS15860
   MetaNetX MNXR461

9. Formate-hydrogen lyase, EC 1.2.1.2, 1.12.1.2
   Formate + H+ -> CO2 + Hydrogen  (cytosol)
   MetaNetX MNXR68996

10. pyruvate oxidase, EC 1.2.2.2
   H2O + Pyruvate + Ubiquinone-8 -> Acetate + CO2 + Ubiquinol-8  (cytosol)
   Genes: ECD227_RS16275
   MetaNetX MNXR55841

11. 2-Oxogluterate synthase, EC 1.2.4.2, 1.8.1.4, 2.3.1.61
   CO2 + NADH + Succinyl-CoA -> 2-Oxoglutarate + CoA + NAD+  (cytosol)
   Genes: (ECD227_RS10030 or ECD227_RS02515) or ECD227_RS02505 or (ECD227_RS10035 or ECD227_RS02510)
   MetaNetX MNXR595

12. alcohol dehydrogenase (glycerol), EC 1.1.1.1
   D-Glyceraldehyde + H+ + NADH <-> Glycerol + NAD+  (cytosol)
   Genes: ECD227_RS13955 or ECD227_RS04955 or ECD227_RS18725 or ECD227_RS13025 or ECD227_RS07010
   MetaNetX MNXR68334

13. Lactaldehyde Dehydrogenase, EC 1.2.1.22
   H2O + (S)-lactaldehyde + NAD+ -> 2 H+ + L-lactate + NADH  (cytosol)
   Genes: ECD227_RS04960 or ECD227_RS03705
   Rhea 14280; KEGG R01446; MetaNetX MNXR101018

14. L-Lactate dehydrogenase, irreversible
   2 Ferricytochrome c + L-lactate -> 2 Ferrocytochrome C + 2 H+ + Pyruvate  (cytosol)
   Genes: ECD227_RS04880

15. L-Lactate dehydrogenase (ubiquinone), EC 1.1.2.3
   L-lactate + Ubiquinone-8 -> Pyruvate + Ubiquinol-8  (cytosol)
   Genes: ECD227_RS04880
   MetaNetX MNXR55668

16. L-Lactate dehydrogenase (menaquinone), EC 1.1.2.3
   L-lactate + Menaquinone 8 -> Menaquinol 8 + Pyruvate  (cytosol)
   Genes: ECD227_RS04880
   MetaNetX MNXR69304

17. Malic Enzyme (NADP), EC 1.1.1.40
   L-malate + NADP+ -> CO2 + NADPH + Pyruvate  (cytosol)
   Genes: ECD227_RS17730
   Rhea 18256; KEGG R00216; MetaNetX MNXR101443

18. Methylglyoxal Synthase, EC 4.2.3.3
   Dihydroxyacetone phosphate -> methylglyoxal + phosphate  (cytosol)
   Genes: ECD227_RS15885
   Rhea 17940; KEGG R01016; MetaNetX MNXR101551

19. Lactoylglutathione Lyase, EC 4.4.1.5
   Reduced glutathione + methylglyoxal -> (R)-S-lactoylglutathionate(1-)  (cytosol)
   Genes: ECD227_RS14545
   Rhea 19072; KEGG R02530; MetaNetX MNXR100355

20. Hydroxyacylglutathione Hydrolase, EC 3.1.2.6
   H2O + (R)-S-lactoylglutathionate(1-) -> Reduced glutathione + H+ + D-lactate  (cytosol)
   Genes: ECD227_RS19525
   Rhea 25248; KEGG R01736; MetaNetX MNXR100353

21. D-Lactate dehydrogenase irreversible, EC 1.1.2.4, 1.1.2.5
   2 Ferricytochrome c + D-lactate -> 2 Ferrocytochrome C + 2 H+ + Pyruvate  (cytosol)
   Genes: ECD227_RS13440 or ECD227_RS10785
   MetaNetX MNXR68632

22. D-lactate dehydrogenase, EC 1.1.2.4
   D-lactate + Ubiquinone-8 -> Pyruvate + Ubiquinol-8  (cytosol)
   Genes: ECD227_RS10785 or ECD227_RS13440
   MetaNetX MNXR69308

23. phosphoenolpyruvate carboxylase, reversible, EC 4.1.1.31
   H+ + Oxaloacetate + phosphate <-> CO2 + H2O + Phosphoenolpyruvate  (cytosol)
   Genes: ECD227_RS04140
   MetaNetX MNXR4381

Genes: ECD227_RS13025, ECD227_RS14185, ECD227_RS17070, ECD227_RS19630, ECD227_RS16945, ECD227_RS15860, ECD227_RS10030, ECD227_RS02515, ECD227_RS02505, ECD227_RS10035, ECD227_RS02510, ECD227_RS13955, ECD227_RS04955, ECD227_RS18725, ECD227_RS07010, ECD227_RS13440, ECD227_RS10785, ECD227_RS19525, ECD227_RS04960, ECD227_RS03705, ECD227_RS14545, ECD227_RS04880, ECD227_RS17730, ECD227_RS15885, ECD227_RS16510, ECD227_RS04115, ECD227_RS16135, ECD227_RS14170, ECD227_RS16505, ECD227_RS16140, ECD227_RS04120, ECD227_RS13425, ECD227_RS16275, ECD227_RS04140, ECD227_RS16950